Path2Models BMID000000142721: Fatty acid biosynthesis
Organism: Burkholderia pseudomallei 1026b
44 reactions and 27 genes.
The model assigns no subsystems; reactions are grouped by the KEGG pathway of their KEGG reaction, so a group may be only a fragment of its pathway. Arrows are two-way because the pipeline did not curate directions.

1. R07765 (MNXR1839_i), EC 1.3.1.93
   H(+) + NADH(2-) + (2E)-Octadecenoyl-[acp] <-> Octadecanoyl-[acyl-carrier protein] + NAD(+)  (intracellular)
   Genes: BP1026B_I1187 or BP1026B_II0795

2. Acyl-[acyl-carrier-protein],hydrogen-donor:oxygen oxidoreductase (MNXR59480_i), EC 1.14.19.2
   Oleoyl-[acyl-carrier protein] + 2 H2O + an oxidized electron acceptor <-> Octadecanoyl-[acyl-carrier protein] + AH2 + dioxygen  (intracellular)
   Genes: BP1026B_I2629 or BP1026B_II2192 or BP1026B_II2195

3. Hexadecanoyl-[acyl-carrier protein]:malonyl-CoA C-acyltransferase(decarboxylating, oxoacyl- and enoyl-reducing) (MNXR1835_i), EC 1.3.1.9, 2.3.1.86
   H(+) + NADH(2-) + trans-Hexadec-2-enoyl-[acp] <-> NAD(+) + palmitoyl-[acyl-carrier protein]  (intracellular)
   Genes: BP1026B_I1187 or BP1026B_II0795

4. R07762 (MNXR36453_i), EC 2.3.1.179, 2.3.1.199, 2.3.1.41
   CO(2) + 3-Oxostearoyl-[acp] + holo-[acyl-carrier protein] <-> carboxyacetyl-[acyl-carrier protein] + palmitoyl-[acyl-carrier protein]  (intracellular)
   Genes: BP1026B_I0880

5. Hexadecanoyl-[acyl-carrier protein:malonyl-CoA C-acyltransferase(decarboxylating, oxoacyl- and enoyl-reducing and thioester-hydrolysing) (MNXR1836_i), EC 1.3.1.10, 2.3.1.85
   H(+) + trans-Hexadec-2-enoyl-[acp] + NADPH <-> NADP(+) + palmitoyl-[acyl-carrier protein]  (intracellular)
   Genes: BP1026B_I1187 or BP1026B_II0795

6. R07763 (MNXR192_i), EC 1.1.1.100
   H(+) + 3-Oxostearoyl-[acp] + NADPH <-> 3-Hydroxyoctadecanoyl-[acp] + NADP(+)  (intracellular)
   Genes: BP1026B_I0876 or BP1026B_I2389 or BP1026B_I2520 or BP1026B_II0872 or BP1026B_II0950 or BP1026B_II1332

7. R07764 (MNXR148_i), EC 4.2.1.134
   H2O + (2E)-Octadecenoyl-[acp] <-> 3-Hydroxyoctadecanoyl-[acp]  (intracellular)
   Genes: BP1026B_I1247

8. (3R)-3-Hydroxypalmitoyl-[acyl-carrier-protein]:NADP+ oxidoreductase (MNXR190_i), EC 1.1.1.100, 2.3.1.85, 2.3.1.86
   H(+) + 3-oxopalmitoyl-[acyl-carrier protein] + NADPH <-> (3R)-3-Hydroxypalmitoyl-[acyl-carrier protein] + NADP(+)  (intracellular)
   Genes: BP1026B_I0876 or BP1026B_I2389 or BP1026B_I2520 or BP1026B_II0872 or BP1026B_II0950 or BP1026B_II1332

9. (3R)-3-Hydroxypalmitoyl-[acyl-carrier-protein] hydro-lyase (MNXR146_i), EC 2.3.1.85, 2.3.1.86, 4.2.1.59, 4.2.1.61
   H2O + trans-Hexadec-2-enoyl-[acp] <-> (3R)-3-Hydroxypalmitoyl-[acyl-carrier protein]  (intracellular)
   Genes: BP1026B_I1247

10. (3R)-3-Hydroxytetradecanoyl-[acyl-carrier-protein]:NADP+ oxidoreductase (MNXR188_i), EC 1.1.1.100, 2.3.1.85, 2.3.1.86
   H(+) + 3-Oxotetradecanoyl-[acp] + NADPH <-> (3R)-3-Hydroxytetradecanoyl-[acyl-carrier protein] + NADP(+)  (intracellular)
   Genes: BP1026B_I0876 or BP1026B_I2389 or BP1026B_I2520 or BP1026B_II0872 or BP1026B_II0950 or BP1026B_II1332

11. (3R)-3-Hydroxypalmitoyl-[acyl-carrier-protein] hydro-lyase (MNXR144_i), EC 2.3.1.85, 2.3.1.86, 4.2.1.59, 4.2.1.61
   H2O + trans-Tetradec-2-enoyl-[acp] <-> (3R)-3-Hydroxytetradecanoyl-[acyl-carrier protein]  (intracellular)
   Genes: BP1026B_I1247

12. (3R)-3-Hydroxydodecanoyl-[acyl-carrier-protein]:NADP+ oxidoreductase (MNXR186_i), EC 1.1.1.100, 2.3.1.85, 2.3.1.86
   H(+) + 3-Oxododecanoyl-[acp] + NADPH <-> (R)-3-Hydroxydodecanoyl-[acp] + NADP(+)  (intracellular)
   Genes: BP1026B_I0876 or BP1026B_I2389 or BP1026B_I2520 or BP1026B_II0872 or BP1026B_II0950 or BP1026B_II1332

13. (3R)-3-Hydroxybutanoyl-[acyl-carrier-protein] hydro-lyase (MNXR142_i), EC 2.3.1.85, 2.3.1.86, 4.2.1.58, 4.2.1.59, 4.2.1.60, 4.2.1.61
   H2O + trans-Dodec-2-enoyl-[acp] <-> (R)-3-Hydroxydodecanoyl-[acp]  (intracellular)
   Genes: BP1026B_I1247

14. (3R)-3-Hydroxydecanoyl-[acyl-carrier-protein]:NADP+ oxidoreductase (MNXR185_i), EC 1.1.1.100, 2.3.1.85, 2.3.1.86
   H(+) + 3-Oxodecanoyl-[acp] + NADPH <-> (3R)-3-Hydroxydecanoyl-[acyl-carrier protein] + NADP(+)  (intracellular)
   Genes: BP1026B_I0876 or BP1026B_I2389 or BP1026B_I2520 or BP1026B_II0872 or BP1026B_II0950 or BP1026B_II1332

15. (3R)-3-Hydroxybutanoyl-[acyl-carrier-protein] hydro-lyase (MNXR141_i), EC 2.3.1.85, 2.3.1.86, 4.2.1.58, 4.2.1.59, 4.2.1.60, 4.2.1.61
   H2O + trans-Dec-2-enoyl-[acp] <-> (3R)-3-Hydroxydecanoyl-[acyl-carrier protein]  (intracellular)
   Genes: BP1026B_I1247

16. (3R)-3-Hydroxyoctanoyl-[acyl-carrier-protein]:NADP+ oxidoreductase (MNXR196_i), EC 1.1.1.100, 2.3.1.85, 2.3.1.86
   H(+) + 3-Oxooctanoyl-[acp] + NADPH <-> (3R)-3-Hydroxyoctanoyl-[acyl-carrier protein] + NADP(+)  (intracellular)
   Genes: BP1026B_I0876 or BP1026B_I2389 or BP1026B_I2520 or BP1026B_II0872 or BP1026B_II0950 or BP1026B_II1332

17. (3R)-3-Hydroxybutanoyl-[acyl-carrier-protein] hydro-lyase (MNXR152_i), EC 2.3.1.85, 2.3.1.86, 4.2.1.58, 4.2.1.59, 4.2.1.61
   H2O + trans-Oct-2-enoyl-[acp] <-> (3R)-3-Hydroxyoctanoyl-[acyl-carrier protein]  (intracellular)
   Genes: BP1026B_I1247

18. (3R)-3-Hydroxyhexanoyl-[acyl-carrier-protein]:NADP+ oxidoreductase (MNXR195_i), EC 1.1.1.100, 2.3.1.85, 2.3.1.86
   H(+) + 3-Oxohexanoyl-[acp] + NADPH <-> (R)-3-Hydroxyhexanoyl-[acp] + NADP(+)  (intracellular)
   Genes: BP1026B_I0876 or BP1026B_I2389 or BP1026B_I2520 or BP1026B_II0872 or BP1026B_II0950 or BP1026B_II1332

19. (3R)-3-Hydroxybutanoyl-[acyl-carrier-protein] hydro-lyase (MNXR151_i), EC 2.3.1.85, 2.3.1.86, 4.2.1.58, 4.2.1.59
   H2O + trans-Hex-2-enoyl-[acp] <-> (R)-3-Hydroxyhexanoyl-[acp]  (intracellular)
   Genes: BP1026B_I1247

20. (3R)-3-Hydroxybutanoyl-[acyl-carrier protein]:NADP+ oxidoreductase (MNXR15709_i), EC 1.1.1.100, 2.3.1.85, 2.3.1.86
   H(+) + acetoacetyl-[acyl-carrier protein] + NADPH <-> NADP(+) + (3R)-3-Hydroxybutanoyl-[acyl-carrier protein]  (intracellular)
   Genes: BP1026B_I0876 or BP1026B_I2389 or BP1026B_I2520 or BP1026B_II0872 or BP1026B_II0950 or BP1026B_II1332

21. (3R)-3-Hydroxybutanoyl-[acyl-carrier-protein] hydro-lyase (MNXR7646_i), EC 4.2.1.58, 4.2.1.59
   H2O + But-2-enoyl-[acyl-carrier protein] <-> (3R)-3-Hydroxybutanoyl-[acyl-carrier protein]  (intracellular)
   Genes: BP1026B_I1247

22. Tetradecanoyl-[acyl-carrier protein]:malonyl-CoA C-acyltransferase(decarboxylating, oxoacyl- and enoyl-reducing and thioester-hydrolysing) (MNXR1832_i), EC 1.3.1.10, 2.3.1.85
   H(+) + trans-Tetradec-2-enoyl-[acp] + NADPH <-> NADP(+) + myristoyl-[acyl-carrier protein]  (intracellular)
   Genes: BP1026B_I1187 or BP1026B_II0795

23. Tetradecanoyl-[acyl-carrier protein]:malonyl-[acyl-carrier-protein] C-acyltransferase (decarboxylating) (MNXR36129_i), EC 2.3.1.179, 2.3.1.180, 2.3.1.41, 2.3.1.85, 2.3.1.86
   CO(2) + 3-oxopalmitoyl-[acyl-carrier protein] + holo-[acyl-carrier protein] <-> carboxyacetyl-[acyl-carrier protein] + myristoyl-[acyl-carrier protein]  (intracellular)
   Genes: BP1026B_I0880

24. Acyl-[acyl-carrier-protein]:malonyl-[acyl-carrier-protein] C-acyltransferase (decarboxylating) (MNXR36022_i), EC 2.3.1.179, 2.3.1.180, 2.3.1.41, 2.3.1.85, 2.3.1.86
   acetyl-[acyl-carrier protein] + carboxyacetyl-[acyl-carrier protein] <-> acetoacetyl-[acyl-carrier protein] + CO(2) + holo-[acyl-carrier protein]  (intracellular)
   Genes: BP1026B_I0874 or BP1026B_I3560 or BP1026B_I3562 or BP1026B_II0538 or BP1026B_I0880

25. acetyl-CoA:[acyl-carrier-protein] S-acetyltransferase (MNXR35617_i), EC 2.3.1.179, 2.3.1.180, 2.3.1.38, 2.3.1.41, 2.3.1.85, 2.3.1.86
   CoA + acetyl-[acyl-carrier protein] <-> acetyl-CoA(4-) + holo-[acyl-carrier protein]  (intracellular)
   Genes: BP1026B_I0874 or BP1026B_I3560 or BP1026B_I3562 or BP1026B_II0538

26. dodecanoyl-[acyl-carrier-protein]:malonyl-[acyl-carrier-protein] C-acyltransferase (decarboxylating) (MNXR54913_i), EC 2.3.1.179, 2.3.1.180, 2.3.1.41, 2.3.1.85, 2.3.1.86
   CO(2) + 3-Oxotetradecanoyl-[acp] + holo-[acyl-carrier protein] <-> carboxyacetyl-[acyl-carrier protein] + a dodecanoyl-[acp]  (intracellular)
   Genes: BP1026B_I0880

27. Dodecanoyl-[acyl-carrier protein]:malonyl-CoA C-acyltransferase(decarboxylating, oxoacyl- and enoyl-reducing) (MNXR55308_i), EC 1.3.1.9, 2.3.1.86
   H(+) + NADH(2-) + trans-Dodec-2-enoyl-[acp] <-> a dodecanoyl-[acp] + NAD(+)  (intracellular)
   Genes: BP1026B_I1187 or BP1026B_II0795

28. Dodecanoyl-[acyl-carrier protein]: malonyl-CoA C-acyltransferase(decarboxylating, oxoacyl- and enoyl-reducing and thioester-hydrolysing) (MNXR55309_i), EC 1.3.1.10, 2.3.1.85
   H(+) + trans-Dodec-2-enoyl-[acp] + NADPH <-> NADP(+) + a dodecanoyl-[acp]  (intracellular)
   Genes: BP1026B_I1187 or BP1026B_II0795

29. Decanoyl-[acyl-carrier protein]:malonyl-CoA C-acyltransferase(decarboxylating, oxoacyl- and enoyl-reducing and thioester-hydrolysing) (MNXR1826_i), EC 1.3.1.10, 2.3.1.85
   H(+) + trans-Dec-2-enoyl-[acp] + NADPH <-> decanoyl-[acyl-carrier protein] + NADP(+)  (intracellular)
   Genes: BP1026B_I1187 or BP1026B_II0795

30. Decanoyl-[acyl-carrier protein]:malonyl-[acyl-carrier-protein] C-acyltransferase (decarboxylating) (MNXR36128_i), EC 2.3.1.179, 2.3.1.180, 2.3.1.41, 2.3.1.85, 2.3.1.86
   CO(2) + 3-Oxododecanoyl-[acp] + holo-[acyl-carrier protein] <-> decanoyl-[acyl-carrier protein] + carboxyacetyl-[acyl-carrier protein]  (intracellular)
   Genes: BP1026B_I0880

31. Decanoyl-[acyl-carrier protein]:malonyl-CoA C-acyltransferase(decarboxylating, oxoacyl- and enoyl-reducing) (MNXR1825_i), EC 1.3.1.9, 2.3.1.86
   H(+) + NADH(2-) + trans-Dec-2-enoyl-[acp] <-> decanoyl-[acyl-carrier protein] + NAD(+)  (intracellular)
   Genes: BP1026B_I1187 or BP1026B_II0795

32. Tetradecanoyl-[acyl-carrier protein]:malonyl-CoA C-acyltransferase(decarboxylating, oxoacyl- and enoyl-reducing) (MNXR1831_i), EC 1.3.1.9, 2.3.1.86
   H(+) + NADH(2-) + trans-Tetradec-2-enoyl-[acp] <-> myristoyl-[acyl-carrier protein] + NAD(+)  (intracellular)
   Genes: BP1026B_I1187 or BP1026B_II0795

33. Octanoyl-[acyl-carrier protein]:malonyl-CoA C-acyltransferase(decarboxylating, oxoacyl- and enoyl-reducing) (MNXR1847_i), EC 1.3.1.9, 2.3.1.86
   H(+) + NADH(2-) + trans-Oct-2-enoyl-[acp] <-> NAD(+) + octanoyl-[acyl-carrier protein]  (intracellular)
   Genes: BP1026B_I1187 or BP1026B_II0795

34. Hexanoyl-[acyl-carrier protein]:malonyl-CoA C-acyltransferase(decarboxylating, oxoacyl- and enoyl-reducing) (MNXR1845_i), EC 1.3.1.9, 2.3.1.86
   H(+) + NADH(2-) + trans-Hex-2-enoyl-[acp] <-> Hexanoyl-[acp] + NAD(+)  (intracellular)
   Genes: BP1026B_I1187 or BP1026B_II0795

35. hexanoyl-[acyl-carrier protein]:malonyl-[acyl-carrier-protein] C-acyltransferase (decarboxylating) (MNXR36126_i), EC 2.3.1.179, 2.3.1.180, 2.3.1.41, 2.3.1.85, 2.3.1.86
   CO(2) + 3-Oxooctanoyl-[acp] + holo-[acyl-carrier protein] <-> carboxyacetyl-[acyl-carrier protein] + Hexanoyl-[acp]  (intracellular)
   Genes: BP1026B_I0880

36. Hexanoyl-[acyl-carrier protein]:oxoacyl- and enoyl-reducing and thioester-hydrolysing) (MNXR1846_i), EC 1.3.1.10, 2.3.1.85
   H(+) + trans-Hex-2-enoyl-[acp] + NADPH <-> Hexanoyl-[acp] + NADP(+)  (intracellular)
   Genes: BP1026B_I1187 or BP1026B_II0795

37. Octanoyl-[acyl-carrier protein]:malonyl-CoA C-acyltransferase(decarboxylating, oxoacyl- and enoyl-reducing and thioester-hydrolysing) (MNXR1848_i), EC 1.3.1.10, 2.3.1.85
   H(+) + trans-Oct-2-enoyl-[acp] + NADPH <-> NADP(+) + octanoyl-[acyl-carrier protein]  (intracellular)
   Genes: BP1026B_I1187 or BP1026B_II0795

38. Butyryl-[acyl-carrier protein]:malonyl-CoA C-acyltransferase(decarboxylating, oxoacyl- and enoyl-reducing and thioester-hydrolysing) (MNXR1844_i), EC 1.3.1.10
   H(+) + But-2-enoyl-[acyl-carrier protein] + NADPH <-> Butyryl-[acp] + NADP(+)  (intracellular)
   Genes: BP1026B_I1187 or BP1026B_II0795

39. butyryl-[acyl-carrier protein]:malonyl-[acyl-carrier-protein] C-acyltransferase (decarboxylating) (MNXR36125_i), EC 2.3.1.179, 2.3.1.180, 2.3.1.41, 2.3.1.85, 2.3.1.86
   CO(2) + 3-Oxohexanoyl-[acp] + holo-[acyl-carrier protein] <-> carboxyacetyl-[acyl-carrier protein] + Butyryl-[acp]  (intracellular)
   Genes: BP1026B_I0880

40. Butyryl-[acyl-carrier protein]:malonyl-CoA C-acyltransferase(decarboxylating, oxoacyl- and enoyl-reducing) (MNXR1843_i), EC 1.3.1.9, 2.3.1.86
   H(+) + NADH(2-) + But-2-enoyl-[acyl-carrier protein] <-> Butyryl-[acp] + NAD(+)  (intracellular)
   Genes: BP1026B_I1187 or BP1026B_II0795

41. Octanoyl-[acyl-carrier protein]:malonyl-[acyl-carrier-protein] C-acyltransferase (decarboxylating) (MNXR36127_i), EC 2.3.1.179, 2.3.1.180, 2.3.1.41, 2.3.1.85, 2.3.1.86
   CO(2) + 3-Oxodecanoyl-[acp] + holo-[acyl-carrier protein] <-> carboxyacetyl-[acyl-carrier protein] + octanoyl-[acyl-carrier protein]  (intracellular)
   Genes: BP1026B_I0880

42. Malonyl-CoA:[acyl-carrier-protein] S-malonyltransferase (MNXR35619_i), EC 2.3.1.0, 2.3.1.39, 2.3.1.85, 2.3.1.86
   CoA + carboxyacetyl-[acyl-carrier protein] <-> malonyl-CoA(5-) + holo-[acyl-carrier protein]  (intracellular)
   Genes: BP1026B_I0875 or BP1026B_I2204 or BP1026B_II0329

43. Acetyl-CoA:carbon-dioxide ligase (ADP-forming) (MNXR358_i), EC 6.4.1.2
   H(+) + malonyl-CoA(5-) + ADP + phosphate <-> acetyl-CoA(4-) + ATP + bicarbonate  (intracellular)
   Genes: BP1026B_I0323 or BP1026B_I0324 or BP1026B_I1148 or BP1026B_II0219 or BP1026B_II1814

44. Palmitate:CoA ligase (AMP-forming) (MNXR2003_i), EC 6.2.1.12, 6.2.1.3
   diphosphate(3-) + AMP + palmitoyl-CoA <-> palmitate + CoA + ATP  (intracellular)
   Genes: BP1026B_I0270 or BP1026B_I1846